One subsystem of KBase model GCF_000317835.1, a genome-scale metabolic model of Deinococcus peraridilitoris DSM 19664: 5 reactions and 5 genes.
The model file names no subsystems; reactions are grouped by the subsystem or pathway that their identifiers have in BiGG, VMH, KEGG or MetaCyc, so a group may be only a fragment of its pathway.

1. 1D-myo-Inositol 1-phosphate phosphohydrolase, EC 3.1.3.25
   H2O + Inositol 1-phosphate → Phosphate + L-Inositol  (cytosol)
   Genes: DEIPE_RS13910
   KEGG R01185

2. 1D-myo-Inositol 4-phosphate phosphohydrolase, EC 3.1.3.25
   H2O + Inositol 4-phosphate → Phosphate + L-Inositol  (cytosol)
   Genes: DEIPE_RS13910
   KEGG R01186

3. 2,4,6/3,5-Pentahydroxycyclohexanone hydro-lyase, EC 4.2.1.44
   2-Inosose → H2O + DKDI  (cytosol)
   Genes: DEIPE_RS06395 and DEIPE_RS18530
   KEGG R02782

4. 3D-(3,5/4)-Trihydroxycyclohexane-1,2-dione acylhydrolase (decyclizing), EC 3.7.1.-, 3.7.1.22
   H2O + DKDI → H+ + 5-Deoxy glucuronic acid  (cytosol)
   Genes: DEIPE_RS06380
   KEGG R08603

5. 5-Deoxy-glucuranate isomerase, EC 5.3.1.-
   5-Deoxy glucuronic acid ⇌ DKH  (cytosol)
   Genes: DEIPE_RS06390
   KEGG R08503

Genes: DEIPE_RS13910, DEIPE_RS06390, DEIPE_RS06395, DEIPE_RS18530, DEIPE_RS06380

Subsystem: Inositol phosphate metabolism